Eremothecium_SEED_model (BioSystemsUM/merlinv4_paper): Pantothenate and CoA biosynthesis
Organism: an organism or community that the file does not name
11 reactions and 10 genes.
The model file names no subsystems; reactions are grouped by the subsystem or pathway that their identifiers have in BiGG, VMH, KEGG or MetaCyc, so a group may be only a fragment of its pathway.

1. ATP:dephospho-CoA 3'-phosphotransferase, EC 2.7.1.24
   ATP + Dephospho-CoA => ADP + CoA + H+  (cytosol_0)
   Genes: genemark_Scaffold_1163-abinit-gene-0.18-mRNA-1

2. CoA:apo-[acyl-carrier-protein] pantetheinephosphotransferase, EC 2.7.8.-, 2.7.8.7
   CoA + apo-ACP <=> Adenosine 3-5-bisphosphate + ACP  (cytosol_0)
   Genes: maker_Scaffold_936-snap-gene-0.67-mRNA-1

3. ATP:pantothenate 4'-phosphotransferase, EC 2.7.1.33
   ATP + PAN <=> ADP + H+ + 4-phosphopantothenate  (cytosol_0)
   Genes: (maker_Scaffold_352-augustus-gene-0.100-mRNA-1 or maker_Scaffold_45-snap-gene-0.20-mRNA-1) or maker_Scaffold_2053-augustus-gene-0.13-mRNA-1 or maker_Scaffold_2053-augustus-gene-0.13-mRNA-1

4. 4 Phosphopantothenate L cysteine ligase, EC 6.3.2.5
   CTP + L-Cysteine + 4-phosphopantothenate <=> PPi + CMP + 2 H+ + (R)-4'-Phosphopantothenoyl-L-cysteine  (cytosol_0)
   Genes: augustus_masked_Scaffold_1048-abinit-gene-0.1-mRNA-1 or maker_Scaffold_55-augustus-gene-0.62-mRNA-1

5. ATP:pantothenate 4'-phosphotransferase, EC 2.7.1.33
   ATP + N-Pantothenoylcysteine <=> ADP + H+ + (R)-4'-Phosphopantothenoyl-L-cysteine  (cytosol_0)
   Genes: maker_Scaffold_2053-augustus-gene-0.13-mRNA-1

6. N-[(R)-4'-Phosphopantothenoyl]-L-cysteine carboxy-lyase, EC 4.1.1.36
   H+ + (R)-4'-Phosphopantothenoyl-L-cysteine => CO2 + Phosphopantetheine  (cytosol_0)
   Genes: (augustus_masked_Scaffold_1048-abinit-gene-0.1-mRNA-1 or maker_Scaffold_55-augustus-gene-0.62-mRNA-1) and maker_Scaffold_55-augustus-gene-0.62-mRNA-1

7. ATP:pantothenate 4'-phosphotransferase, EC 2.7.1.33, 2.7.1.34
   ATP + Pantetheine <=> ADP + H+ + Phosphopantetheine  (cytosol_0)
   Genes: maker_Scaffold_2053-augustus-gene-0.13-mRNA-1

8. 4 Phosphopantothenate L cysteine ligase, EC 6.3.2.5, 6.3.2.51
   ATP + L-Cysteine + 4-phosphopantothenate => PPi + AMP + 2 H+ + (R)-4'-Phosphopantothenoyl-L-cysteine  (cytosol_0)
   Genes: maker_Scaffold_55-augustus-gene-0.62-mRNA-1 or augustus_masked_Scaffold_1048-abinit-gene-0.1-mRNA-1

9. 2,3-Dihydroxy-3-methylbutanoate:NADP+ oxidoreductase (isomerizing), EC 1.1.1.86
   H+ + NADPH + ALCTT => NADP + 2,3-Dihydroxy-isovalerate  (cytosol_0)
   Genes: unknown gene

10. 2,3-Dihydroxy-3-methylbutanoate hydro-lyase, EC 4.2.1.9
   2,3-Dihydroxy-isovalerate => H2O + 3-Methyl-2-oxobutanoate  (cytosol_0)
   Genes: maker_Scaffold_449-augustus-gene-0.26-mRNA-1

11. 5 10 Methylenetetrahydrofolate 3 methyl 2 oxobutanoate hydroxymethyltransferase, EC 2.1.2.11
   H2O + 3-Methyl-2-oxobutanoate + 5-10-Methylenetetrahydrofolate <=> Tetrahydrofolate + 2-Dehydropantoate  (cytosol_0)
   Genes: maker_Scaffold_188-augustus-gene-0.51-mRNA-1 or maker_Scaffold_166-snap-gene-0.274-mRNA-1